Pathway: Biosynthesis of amino acids - Lactiplantibacillus plantarum subsp. plantarum P-8
KEGG pathway lpr01230
Organism: Lactiplantibacillus plantarum subsp. plantarum P-8 (Prokaryotes > Bacteria > Bacilli > Lactiplantibacillus)
The steps and any description are KEGG's general ones. This genome's genes are matched to them by orthology.
Class: Pathway map

This map presents a modular architecture of the biosynthesis pathways of twenty amino acids, which may be viewed as consisting of the core part and its extensions. The core part is the KEGG module for conversion of three-carbon compounds from glyceraldehyde-3P to pyruvate, together with the pathways around serine and glycine. This KEGG module is the most conserved one in the KEGG MODULE database and is found in almost all the completely sequenced genomes. The extensions are the pathways containing the reaction modules RM001, RM033, RM032, and RM002 for biosynthesis of branched-chain amino acids (left) and basic amino acids (bottom), and the pathways for biosynthesis of histidine and aromatic amino acids (top right). It is interesting to note that the so-called essential amino acids that cannot be synthesized in human and other organisms generally appear in these extensions. Furthermore, the bottom extension of basic amino acids appears to be most divergent containing multiple pathways for lysine biosynthesis and multiple gene sets for arginine biosynthesis.

## Lysine biosynthesis, acetyl-DAP pathway, aspartate => lysine (module M00525, complete in this genome)
(1) L-Aspartate => 4-Phospho-L-aspartate. ATP + L-Aspartate <=> ADP + 4-Phospho-L-aspartate (R00480, EC 2.7.2.4). Catalysed by aspartate kinase: LBP_cg0772, LBP_cg1893.
(2) 4-Phospho-L-aspartate => L-Aspartate 4-semialdehyde. L-Aspartate 4-semialdehyde + Orthophosphate + NADP+ <=> 4-Phospho-L-aspartate + NADPH + H+ (R02291, EC 1.2.1.11). Catalysed by aspartate-semialdehyde dehydrogenase: LBP_cg2116.
(3) L-Aspartate 4-semialdehyde => (2S,4S)-4-Hydroxy-2,3,4,5-tetrahydrodipicolinate. L-Aspartate 4-semialdehyde + Pyruvate <=> (2S,4S)-4-Hydroxy-2,3,4,5-tetrahydrodipicolinate + H2O (R10147, EC 4.3.3.7). Catalysed by 4-hydroxy-tetrahydrodipicolinate synthase: LBP_cg1730, LBP_cg2198.
(4) (2S,4S)-4-Hydroxy-2,3,4,5-tetrahydrodipicolinate => 2,3,4,5-Tetrahydrodipicolinate. 2,3,4,5-Tetrahydrodipicolinate + NAD+ + H2O <=> (2S,4S)-4-Hydroxy-2,3,4,5-tetrahydrodipicolinate + NADH + H+ (R04198, EC 1.17.1.8). Catalysed by 4-hydroxy-tetrahydrodipicolinate reductase: LBP_cg1457. Alternatively: 2,3,4,5-Tetrahydrodipicolinate + NADP+ + H2O <=> (2S,4S)-4-Hydroxy-2,3,4,5-tetrahydrodipicolinate + NADPH + H+ (R04199, EC 1.17.1.8). Catalysed by 4-hydroxy-tetrahydrodipicolinate reductase: LBP_cg1457.
(5) 2,3,4,5-Tetrahydrodipicolinate => N-Acetyl-L-2-amino-6-oxopimelate. 2,3,4,5-Tetrahydrodipicolinate + Acetyl-CoA + H2O <=> N-Acetyl-L-2-amino-6-oxopimelate + CoA (R04364, EC 2.3.1.89). Catalysed by tetrahydrodipicolinate N-acetyltransferase: LBP_cg1855.
(6) N-Acetyl-L-2-amino-6-oxopimelate => N6-Acetyl-LL-2,6-diaminoheptanedioate. N6-Acetyl-LL-2,6-diaminoheptanedioate + 2-Oxoglutarate <=> N-Acetyl-L-2-amino-6-oxopimelate + L-Glutamate (R04467, EC 2.6.1.-). Catalysed by aminotransferase: LBP_cg0664, LBP_cg0979, LBP_cg2197.
(7) N6-Acetyl-LL-2,6-diaminoheptanedioate => LL-2,6-Diaminoheptanedioate. N6-Acetyl-LL-2,6-diaminoheptanedioate + H2O <=> Acetate + LL-2,6-Diaminoheptanedioate (R02733, EC 3.5.1.47). Catalysed by N-acetyldiaminopimelate deacetylase: LBP_cg1854.
(8) LL-2,6-Diaminoheptanedioate <=> meso-2,6-Diaminoheptanedioate (R02735, EC 5.1.1.7). Catalysed by diaminopimelate epimerase: LBP_cg1781.
(9) meso-2,6-Diaminoheptanedioate => L-Lysine. meso-2,6-Diaminoheptanedioate <=> L-Lysine + CO2 (R00451, EC 4.1.1.20). Catalysed by diaminopimelate decarboxylase: LBP_cg1319.

## Methionine biosynthesis, aspartate => homoserine => methionine (module M00017, complete in this genome)
(1) L-Aspartate => 4-Phospho-L-aspartate. Reaction R00480 (LBP_cg0772, LBP_cg1893), as in step 1 of module M00525.
(2) 4-Phospho-L-aspartate => L-Aspartate 4-semialdehyde. Reaction R02291 (LBP_cg2116), as in step 2 of module M00525.
(3) L-Aspartate 4-semialdehyde => L-Homoserine. L-Homoserine + NAD+ <=> L-Aspartate 4-semialdehyde + NADH + H+ (R01773, EC 1.1.1.3). Catalysed by homoserine dehydrogenase: LBP_cg0462, LBP_cg2087. Alternatively: L-Homoserine + NADP+ <=> L-Aspartate 4-semialdehyde + NADPH + H+ (R01775, EC 1.1.1.3). Catalysed by homoserine dehydrogenase: LBP_cg0462, LBP_cg2087.
(4) L-Homoserine => O-Succinyl-L-homoserine. Succinyl-CoA + L-Homoserine <=> CoA + O-Succinyl-L-homoserine (R01777, EC 2.3.1.46). Catalysed by homoserine O-succinyltransferase/O-acetyltransferase: LBP_cg2089.
(5) O-Succinyl-L-homoserine => L-Cystathionine. O-Succinyl-L-homoserine + L-Cysteine <=> L-Cystathionine + Succinate (R03260, EC 2.5.1.48). Catalysed by cystathionine gamma-synthase: LBP_cg2161.
(6) From the product of step 3: L-Homoserine => O-Phospho-L-homoserine. ATP + L-Homoserine <=> ADP + O-Phospho-L-homoserine (R01771, EC 2.7.1.39). Catalysed by homoserine kinase: LBP_cg0463.
(7) O-Phospho-L-homoserine => L-Cystathionine. Reaction R13363. No gene is listed for this step.
(8) L-Cystathionine => L-Homocysteine. L-Cystathionine + H2O <=> L-Homocysteine + Ammonia + Pyruvate (R01286, EC 4.4.1.13). Catalysed by cysteine-S-conjugate beta-lyase: LBP_cg0219; cysteine-S-conjugate beta-lyase: LBP_cg2253, LBP_cg2367.
(9) L-Homocysteine => L-Methionine. 5-Methyltetrahydrofolate + L-Homocysteine <=> Tetrahydrofolate + L-Methionine (R00946, EC 2.1.1.13). Catalysed by methionine synthase / methylenetetrahydrofolate reductase (NADH): LBP_cg1045. Alternatively: 5-Methyltetrahydropteroyltri-L-glutamate + L-Homocysteine <=> Tetrahydropteroyltri-L-glutamate + L-Methionine (R04405, EC 2.1.1.14). Catalysed by 5-methyltetrahydropteroyltriglutamate--homocysteine methyltransferase: LBP_cg1046.

## Histidine biosynthesis, PRPP => histidine (module M00026, complete in this genome)
(1) 5-Phospho-alpha-D-ribose 1-diphosphate => 1-(5-Phospho-D-ribosyl)-ATP. 1-(5-Phospho-D-ribosyl)-ATP + Diphosphate <=> ATP + 5-Phospho-alpha-D-ribose 1-diphosphate (R01071, EC 2.4.2.17). Catalysed by ATP phosphoribosyltransferase: LBP_cg2107; ATP phosphoribosyltransferase regulatory subunit: LBP_cg2108.
(2) 1-(5-Phospho-D-ribosyl)-ATP => Phosphoribosyl-AMP. 1-(5-Phospho-D-ribosyl)-ATP + H2O <=> Phosphoribosyl-AMP + Diphosphate (R04035, EC 3.6.1.31). Catalysed by phosphoribosyl-ATP pyrophosphohydrolase: LBP_cg2100.
(3) Phosphoribosyl-AMP => 5-(5-Phospho-D-ribosylaminoformimino)-1-(5-phosphoribosyl)-imidazole-4-carboxamide. Phosphoribosyl-AMP + H2O <=> 5-(5-Phospho-D-ribosylaminoformimino)-1-(5-phosphoribosyl)-imidazole-4-carboxamide (R04037, EC 3.5.4.19). Catalysed by phosphoribosyl-AMP cyclohydrolase: LBP_cg2101.
(4) 5-(5-Phospho-D-ribosylaminoformimino)-1-(5-phosphoribosyl)-imidazole-4-carboxamide <=> N-(5'-Phospho-D-1'-ribulosylformimino)-5-amino-1-(5''-phospho-D-ribosyl)-4-imidazolecarboxamide (R04640, EC 5.3.1.16). Catalysed by phosphoribosylformimino-5-aminoimidazole carboxamide ribotide isomerase: LBP_cg2103.
(5) N-(5'-Phospho-D-1'-ribulosylformimino)-5-amino-1-(5''-phospho-D-ribosyl)-4-imidazolecarboxamide => D-erythro-1-(Imidazol-4-yl)glycerol 3-phosphate. N-(5'-Phospho-D-1'-ribulosylformimino)-5-amino-1-(5''-phospho-D-ribosyl)-4-imidazolecarboxamide + L-Glutamine <=> D-erythro-1-(Imidazol-4-yl)glycerol 3-phosphate + 1-(5'-Phosphoribosyl)-5-amino-4-imidazolecarboxamide + L-Glutamate (R04558, EC 4.3.2.10). Catalysed by imidazole glycerol-phosphate synthase subunit HisF: LBP_cg2102; imidazole glycerol-phosphate synthase subunit HisH: LBP_cg2104.
(6) D-erythro-1-(Imidazol-4-yl)glycerol 3-phosphate => 3-(Imidazol-4-yl)-2-oxopropyl phosphate. D-erythro-1-(Imidazol-4-yl)glycerol 3-phosphate <=> 3-(Imidazol-4-yl)-2-oxopropyl phosphate + H2O (R03457, EC 4.2.1.19). Catalysed by imidazoleglycerol-phosphate dehydratase: LBP_cg2105.
(7) 3-(Imidazol-4-yl)-2-oxopropyl phosphate => L-Histidinol phosphate. L-Histidinol phosphate + 2-Oxoglutarate <=> 3-(Imidazol-4-yl)-2-oxopropyl phosphate + L-Glutamate (R03243, EC 2.6.1.9). Catalysed by histidinol-phosphate aminotransferase: LBP_cg2099.
(8) L-Histidinol phosphate => L-Histidinol. L-Histidinol phosphate + H2O <=> L-Histidinol + Orthophosphate (R03013, EC 3.1.3.15). Catalysed by histidinol-phosphatase (PHP family): LBP_cg2109.
(9) L-Histidinol => L-Histidinal. L-Histidinol + NAD+ <=> L-Histidinal + NADH + H+ (R03012, EC 1.1.1.23). Catalysed by histidinol dehydrogenase: LBP_cg2106.
(10) L-Histidinal => L-Histidine. L-Histidinal + H2O + NAD+ <=> L-Histidine + NADH + H+ (R01163, EC 1.1.1.23). Catalysed by histidinol dehydrogenase: LBP_cg2106.

## Tryptophan biosynthesis, chorismate => tryptophan (module M00023, complete in this genome)
(1) Chorismate => Anthranilate. Chorismate + Ammonia <=> Anthranilate + Pyruvate + H2O (R00985, EC 4.1.3.27). Catalysed by anthranilate synthase component I: LBP_cg1262; anthranilate synthase component II: LBP_cg1263. Alternatively: Chorismate + L-Glutamine <=> Anthranilate + Pyruvate + L-Glutamate (R00986, EC 4.1.3.27). Catalysed by anthranilate synthase component I: LBP_cg1262; anthranilate synthase component II: LBP_cg1263.
(2) Anthranilate => N-(5-Phospho-D-ribosyl)anthranilate. N-(5-Phospho-D-ribosyl)anthranilate + Diphosphate <=> Anthranilate + 5-Phospho-alpha-D-ribose 1-diphosphate (R01073, EC 2.4.2.18). Catalysed by anthranilate phosphoribosyltransferase: LBP_cg1264.
(3) N-(5-Phospho-D-ribosyl)anthranilate <=> 1-(2-Carboxyphenylamino)-1-deoxy-D-ribulose 5-phosphate (R03509, EC 5.3.1.24). Catalysed by phosphoribosylanthranilate isomerase: LBP_cg1266.
(4) 1-(2-Carboxyphenylamino)-1-deoxy-D-ribulose 5-phosphate => Indoleglycerol phosphate. 1-(2-Carboxyphenylamino)-1-deoxy-D-ribulose 5-phosphate <=> Indoleglycerol phosphate + CO2 + H2O (R03508, EC 4.1.1.48). Catalysed by indole-3-glycerol phosphate synthase: LBP_cg1265.
(5) Indoleglycerol phosphate => L-Tryptophan. L-Serine + Indoleglycerol phosphate <=> L-Tryptophan + D-Glyceraldehyde 3-phosphate + H2O (R02722, EC 4.2.1.20). Catalysed by tryptophan synthase alpha chain: LBP_cg1268; tryptophan synthase beta chain: LBP_cg1267.

## Glycolysis, core module involving three-carbon compounds (module M00002, complete in this genome)
(1) Glycerone phosphate <=> D-Glyceraldehyde 3-phosphate. D-Glyceraldehyde 3-phosphate <=> Glycerone phosphate (R01015, EC 5.3.1.1). Catalysed by triosephosphate isomerase (TIM): LBP_cg0592.
(2) D-Glyceraldehyde 3-phosphate <=> 3-Phospho-D-glyceroyl phosphate. D-Glyceraldehyde 3-phosphate + Orthophosphate + NAD+ <=> 3-Phospho-D-glyceroyl phosphate + NADH + H+ (R01061, EC 1.2.1.12). Catalysed by glyceraldehyde 3-phosphate dehydrogenase (phosphorylating): LBP_cg0590.
(3) 3-Phospho-D-glyceroyl phosphate <=> 3-Phospho-D-glycerate. ATP + 3-Phospho-D-glycerate <=> ADP + 3-Phospho-D-glyceroyl phosphate (R01512, EC 2.7.2.3). Catalysed by phosphoglycerate kinase: LBP_cg0591.
(4) 3-Phospho-D-glycerate <=> 2-Phospho-D-glycerate. 2-Phospho-D-glycerate <=> 3-Phospho-D-glycerate (R01518, EC 5.4.2.11). Catalysed by 2,3-bisphosphoglycerate-dependent phosphoglycerate mutase: LBP_cg0480, LBP_cg2574.
(5) 2-Phospho-D-glycerate <=> Phosphoenolpyruvate. 2-Phospho-D-glycerate <=> Phosphoenolpyruvate + H2O (R00658, EC 4.2.1.11). Catalysed by enolase 1/2/3: LBP_cg0593, LBP_cg1497.
(6) Phosphoenolpyruvate => Pyruvate. ATP + Pyruvate <=> ADP + Phosphoenolpyruvate (R00200, EC 2.7.1.40). Catalysed by pyruvate kinase: LBP_cg1476.

## Ornithine biosynthesis, glutamate => ornithine (module M00028, complete in this genome)
(1) L-Glutamate => N-Acetyl-L-glutamate. Acetyl-CoA + L-Glutamate <=> CoA + N-Acetyl-L-glutamate (R00259, EC 2.3.1.1). Catalysed by glutamate N-acetyltransferase / amino-acid N-acetyltransferase: LBP_cg0423.
(2) N-Acetyl-L-glutamate => N-Acetyl-L-glutamate 5-phosphate. ATP + N-Acetyl-L-glutamate <=> ADP + N-Acetyl-L-glutamate 5-phosphate (R02649, EC 2.7.2.8). Catalysed by acetylglutamate kinase: LBP_cg0424.
(3) N-Acetyl-L-glutamate 5-phosphate => N-Acetyl-L-glutamate 5-semialdehyde. N-Acetyl-L-glutamate 5-semialdehyde + Orthophosphate + NADP+ <=> N-Acetyl-L-glutamate 5-phosphate + NADPH + H+ (R03443, EC 1.2.1.38). Catalysed by N-acetyl-gamma-glutamyl-phosphate reductase: LBP_cg0422.
(4) N-Acetyl-L-glutamate 5-semialdehyde => N-Acetylornithine. N-Acetylornithine + 2-Oxoglutarate <=> N-Acetyl-L-glutamate 5-semialdehyde + L-Glutamate (R02283, EC 2.6.1.11). Catalysed by acetylornithine/N-succinyldiaminopimelate aminotransferase: LBP_cg0425.
(5) N-Acetylornithine => L-Ornithine. N-Acetylornithine + L-Glutamate <=> L-Ornithine + N-Acetyl-L-glutamate (R02282, EC 2.3.1.35). Catalysed by glutamate N-acetyltransferase / amino-acid N-acetyltransferase: LBP_cg0423.

## Pentose phosphate pathway, non-oxidative phase, fructose-6P => ribose-5P (module M00007, complete in this genome)
(1) D-Fructose 6-phosphate + D-Glyceraldehyde 3-phosphate <=> D-Erythrose 4-phosphate + D-Xylulose 5-phosphate (R01067, EC 2.2.1.1). Catalysed by transketolase: LBP_cg0855, LBP_cg2868.
(2) D-Erythrose 4-phosphate + D-Fructose 6-phosphate <=> Sedoheptulose 7-phosphate + D-Glyceraldehyde 3-phosphate. Sedoheptulose 7-phosphate + D-Glyceraldehyde 3-phosphate <=> D-Erythrose 4-phosphate + D-Fructose 6-phosphate (R08575, EC 2.2.1.2). Catalysed by transaldolase: LBP_cg2869.
(3) Sedoheptulose 7-phosphate + D-Glyceraldehyde 3-phosphate <=> D-Ribose 5-phosphate + D-Xylulose 5-phosphate (R01641, EC 2.2.1.1). Catalysed by transketolase: LBP_cg0855, LBP_cg2868.
(4) D-Xylulose 5-phosphate <=> D-Ribulose 5-phosphate. D-Ribulose 5-phosphate <=> D-Xylulose 5-phosphate (R01529, EC 5.1.3.1). Catalysed by ribulose-phosphate 3-epimerase: LBP_cg1237.
(5) D-Ribulose 5-phosphate <=> D-Ribose 5-phosphate. D-Ribose 5-phosphate <=> D-Ribulose 5-phosphate (R01056, EC 5.3.1.6). Catalysed by ribose 5-phosphate isomerase A: LBP_cg0312, LBP_cg0483.

## Proline biosynthesis, glutamate => proline (module M00015, complete in this genome)
(1) L-Glutamate => L-Glutamyl 5-phosphate. ATP + L-Glutamate <=> ADP + L-Glutamyl 5-phosphate (R00239, EC 2.7.2.11). Catalysed by glutamate 5-kinase: LBP_cg0015.
(2) L-Glutamyl 5-phosphate => L-Glutamate 5-semialdehyde. L-Glutamate 5-semialdehyde + Orthophosphate + NADP+ <=> L-Glutamyl 5-phosphate + NADPH + H+ (R03313, EC 1.2.1.41). Catalysed by glutamate-5-semialdehyde dehydrogenase: LBP_cg0016.
(3) L-Glutamate 5-semialdehyde => (S)-1-Pyrroline-5-carboxylate. L-Glutamate 5-semialdehyde <=> (S)-1-Pyrroline-5-carboxylate + H2O (R03314). Non-enzymatic.
(4) (S)-1-Pyrroline-5-carboxylate => L-Proline. L-Proline + NADP+ <=> (S)-1-Pyrroline-5-carboxylate + NADPH + H+ (R01251, EC 1.5.1.2). Catalysed by pyrroline-5-carboxylate reductase: LBP_cg0452.

## Arginine biosynthesis, ornithine => arginine (module M00844, complete in this genome)
(1) Carbamoyl phosphate + L-Ornithine => L-Citrulline. Carbamoyl phosphate + L-Ornithine <=> Orthophosphate + L-Citrulline (R01398, EC 2.1.3.3). Catalysed by ornithine carbamoyltransferase: LBP_cg0426.
(2) L-Citrulline + L-Aspartate => N-(L-Arginino)succinate. ATP + L-Citrulline + L-Aspartate <=> AMP + Diphosphate + N-(L-Arginino)succinate (R01954, EC 6.3.4.5). Catalysed by argininosuccinate synthase: LBP_cg0579.
(3) N-(L-Arginino)succinate => L-Arginine + Fumarate. N-(L-Arginino)succinate <=> Fumarate + L-Arginine (R01086, EC 4.3.2.1). Catalysed by argininosuccinate lyase: LBP_cg0580.

## Cysteine biosynthesis, serine => cysteine (module M00021, complete in this genome)
(1) L-Serine => O-Acetyl-L-serine. L-Serine + Acetyl-CoA <=> O-Acetyl-L-serine + CoA (R00586, EC 2.3.1.30). Catalysed by serine O-acetyltransferase: LBP_cg0218.
(2) O-Acetyl-L-serine + Hydrogen sulfide => L-Cysteine. O-Acetyl-L-serine + Hydrogen sulfide <=> L-Cysteine + Acetate (R00897, EC 2.5.1.47). Catalysed by cysteine synthase: LBP_cg0220.

## Lysine biosynthesis, succinyl-DAP pathway, aspartate => lysine (module M00016, partly present)
(1) L-Aspartate => 4-Phospho-L-aspartate. Reaction R00480 (LBP_cg0772, LBP_cg1893), as in step 1 of module M00525.
(2) 4-Phospho-L-aspartate => L-Aspartate 4-semialdehyde. Reaction R02291 (LBP_cg2116), as in step 2 of module M00525.
(3) L-Aspartate 4-semialdehyde => (2S,4S)-4-Hydroxy-2,3,4,5-tetrahydrodipicolinate. Reaction R10147 (LBP_cg1730, LBP_cg2198), as in step 3 of module M00525.
(4) (2S,4S)-4-Hydroxy-2,3,4,5-tetrahydrodipicolinate => 2,3,4,5-Tetrahydrodipicolinate. Reaction R04198 (LBP_cg1457), as in step 4 of module M00525. Alternatively: Reaction R04199 (LBP_cg1457), as in step 4 of module M00525.
(5) 2,3,4,5-Tetrahydrodipicolinate => N-Succinyl-2-L-amino-6-oxoheptanedioate. Reaction R04365. No gene is listed for this step.
(6) N-Succinyl-2-L-amino-6-oxoheptanedioate => N-Succinyl-LL-2,6-diaminoheptanedioate. N-Succinyl-LL-2,6-diaminoheptanedioate + 2-Oxoglutarate <=> N-Succinyl-2-L-amino-6-oxoheptanedioate + L-Glutamate (R04475, EC 2.6.1.17). Catalysed by acetylornithine/N-succinyldiaminopimelate aminotransferase: LBP_cg0425.
(7) N-Succinyl-LL-2,6-diaminoheptanedioate => LL-2,6-Diaminoheptanedioate. N-Succinyl-LL-2,6-diaminoheptanedioate + H2O <=> Succinate + LL-2,6-Diaminoheptanedioate (R02734, EC 3.5.1.18). Catalysed by succinyl-diaminopimelate desuccinylase: LBP_cg1500, LBP_cg2339.
(8) LL-2,6-Diaminoheptanedioate => meso-2,6-Diaminoheptanedioate. Reaction R02735 (LBP_cg1781), as in step 8 of module M00525.
(9) meso-2,6-Diaminoheptanedioate => L-Lysine. Reaction R00451 (LBP_cg1319), as in step 9 of module M00525.

## Shikimate pathway, phosphoenolpyruvate + erythrose-4P => chorismate (module M00022, partly present)
(1) Phosphoenolpyruvate + D-Erythrose 4-phosphate => 2-Dehydro-3-deoxy-D-arabino-heptonate 7-phosphate. Phosphoenolpyruvate + D-Erythrose 4-phosphate + H2O <=> 2-Dehydro-3-deoxy-D-arabino-heptonate 7-phosphate + Orthophosphate (R01826, EC 2.5.1.54). Catalysed by 3-deoxy-7-phosphoheptulonate synthase: LBP_cg0857.
(2) 2-Dehydro-3-deoxy-D-arabino-heptonate 7-phosphate => 3-Dehydroquinate. 2-Dehydro-3-deoxy-D-arabino-heptonate 7-phosphate <=> 3-Dehydroquinate + Orthophosphate (R03083, EC 4.2.3.4). Catalysed by 3-dehydroquinate synthase: LBP_cg0858.
(3) 3-Dehydroquinate => 3-Dehydroshikimate. 3-Dehydroquinate <=> 3-Dehydroshikimate + H2O (R03084, EC 4.2.1.10). Catalysed by 3-dehydroquinate dehydratase I: LBP_cg2293, LBP_cg2840.
(4) 3-Dehydroshikimate => Shikimate. Reaction R02413. No gene is listed for this step.
(5) Shikimate => Shikimate 3-phosphate. ATP + Shikimate <=> ADP + Shikimate 3-phosphate (R02412, EC 2.7.1.71). Catalysed by shikimate kinase: LBP_cg1592.
(6) Shikimate 3-phosphate => 5-O-(1-Carboxyvinyl)-3-phosphoshikimate. Phosphoenolpyruvate + Shikimate 3-phosphate <=> Orthophosphate + 5-O-(1-Carboxyvinyl)-3-phosphoshikimate (R03460, EC 2.5.1.19). Catalysed by 3-phosphoshikimate 1-carboxyvinyltransferase: LBP_cg1594.
(7) 5-O-(1-Carboxyvinyl)-3-phosphoshikimate => Chorismate. 5-O-(1-Carboxyvinyl)-3-phosphoshikimate <=> Chorismate + Orthophosphate (R01714, EC 4.2.3.5). Catalysed by chorismate synthase: LBP_cg1596.

## Cysteine biosynthesis, methionine => cysteine (module M00609, partly present)
(1) L-Methionine => S-Adenosyl-L-methionine. Orthophosphate + Diphosphate + S-Adenosyl-L-methionine <=> ATP + L-Methionine + H2O (R00177, EC 2.5.1.6). Catalysed by S-adenosylmethionine synthetase: LBP_cg0995.
(2) S-Adenosyl-L-methionine => S-Adenosyl-L-homocysteine. Reaction R10404. No gene is listed for this step.
(3) S-Adenosyl-L-homocysteine => S-Ribosyl-L-homocysteine. S-Adenosyl-L-homocysteine + H2O <=> S-Ribosyl-L-homocysteine + Adenine (R00194, EC 3.2.2.9). Catalysed by adenosylhomocysteine nucleosidase: LBP_cg1778.
(4) S-Ribosyl-L-homocysteine => L-Homocysteine. S-Ribosyl-L-homocysteine <=> (S)-4,5-Dihydroxypentane-2,3-dione + L-Homocysteine (R01291, EC 4.4.1.21). Catalysed by S-ribosylhomocysteine lyase: LBP_cg0578.
(5) L-Homocysteine => L-Cystathionine. Reaction R10305. No gene is listed for this step.
(6) L-Cystathionine => L-Cysteine. Reaction R01001. No gene is listed for this step.

## Serine biosynthesis, glycerate-3P => serine (module M00020, partly present)
(1) 3-Phospho-D-glycerate <=> 3-Phosphonooxypyruvate. 3-Phospho-D-glycerate + NAD+ <=> 3-Phosphonooxypyruvate + NADH + H+ (R01513, EC 1.1.1.95). Catalysed by D-3-phosphoglycerate dehydrogenase / 2-oxoglutarate reductase: LBP_cg0176.
(2) 3-Phosphonooxypyruvate <=> O-Phospho-L-serine. O-Phospho-L-serine + 2-Oxoglutarate <=> 3-Phosphonooxypyruvate + L-Glutamate (R04173, EC 2.6.1.52). Catalysed by phosphoserine aminotransferase: LBP_cg0177.
(3) O-Phospho-L-serine => L-Serine. Reaction R00582. No gene is listed for this step.

## Formaldehyde assimilation, ribulose monophosphate pathway (module M00345, partly present)
(1) D-Ribulose 5-phosphate + Formaldehyde <=> D-arabino-Hex-3-ulose 6-phosphate. Reaction R05338. No gene is listed for this step.
(2) D-arabino-Hex-3-ulose 6-phosphate <=> D-Fructose 6-phosphate. Reaction R05339. No gene is listed for this step.
(3) D-Fructose 6-phosphate <=> D-Fructose 1,6-bisphosphate. ATP + D-Fructose 6-phosphate <=> ADP + D-Fructose 1,6-bisphosphate (R00756, EC 2.7.1.11). Catalysed by 6-phosphofructokinase 1: LBP_cg1477.
(4) D-Fructose 1,6-bisphosphate <=> D-Glyceraldehyde 3-phosphate. D-Fructose 1,6-bisphosphate <=> Glycerone phosphate + D-Glyceraldehyde 3-phosphate (R01068, EC 4.1.2.13). Catalysed by fructose-bisphosphate aldolase, class II: LBP_cg0289.

## Further reactions
  Pyruvate => (S)-2-Acetolactate. (S)-2-Acetolactate + CO2 <=> 2 Pyruvate (R00226, EC 2.2.1.6). Catalysed by acetolactate synthase I/II/III large subunit: LBP_cg0793.
  3-Methyl-2-oxobutanoic acid <=> L-Valine. L-Valine + 2-Oxoglutarate <=> 3-Methyl-2-oxobutanoic acid + L-Glutamate (R01214, EC 2.6.1.42). Catalysed by branched-chain amino acid aminotransferase: LBP_cg1961.
  2-Oxobutanoate => (S)-2-Aceto-2-hydroxybutanoate. Pyruvate + 2-Oxobutanoate <=> (S)-2-Aceto-2-hydroxybutanoate + CO2 (R08648, EC 2.2.1.6). Catalysed by acetolactate synthase I/II/III large subunit: LBP_cg0793.
  (S)-3-Methyl-2-oxopentanoic acid <=> L-Isoleucine. L-Isoleucine + 2-Oxoglutarate <=> (S)-3-Methyl-2-oxopentanoic acid + L-Glutamate (R02199, EC 2.6.1.42). Catalysed by branched-chain amino acid aminotransferase: LBP_cg1961.
  O-Phospho-L-homoserine => L-Threonine. O-Phospho-L-homoserine + H2O <=> L-Threonine + Orthophosphate (R01466, EC 4.2.3.1). Catalysed by threonine synthase: LBP_cg2258.
  Phenylpyruvate => L-Phenylalanine. L-Phenylalanine + 2-Oxoglutarate <=> Phenylpyruvate + L-Glutamate (R00694, EC 2.6.1.9). Catalysed by histidinol-phosphate aminotransferase: LBP_cg2099.
  Prephenate => 3-(4-Hydroxyphenyl)pyruvate. Prephenate + NAD+ <=> 3-(4-Hydroxyphenyl)pyruvate + CO2 + NADH + H+ (R01728, EC 1.3.1.12). Catalysed by prephenate dehydrogenase: LBP_cg1593.
  3-(4-Hydroxyphenyl)pyruvate => L-Tyrosine. L-Tyrosine + 2-Oxoglutarate <=> 3-(4-Hydroxyphenyl)pyruvate + L-Glutamate (R00734, EC 2.6.1.9). Catalysed by histidinol-phosphate aminotransferase: LBP_cg2099.
  D-Ribose 5-phosphate => 5-Phospho-alpha-D-ribose 1-diphosphate. ATP + D-Ribose 5-phosphate <=> AMP + 5-Phospho-alpha-D-ribose 1-diphosphate (R01049, EC 2.7.6.1). Catalysed by ribose-phosphate pyrophosphokinase: LBP_cg0384, LBP_cg1766.
  Pyruvate => Oxaloacetate. ATP + Pyruvate + HCO3- <=> ADP + Orthophosphate + Oxaloacetate (R00344, EC 6.4.1.1). Catalysed by pyruvate carboxylase: LBP_cg1742.
  L-Aspartate => L-Alanine. L-Aspartate <=> L-Alanine + CO2 (R00397, EC 4.1.1.12). Catalysed by aspartate 4-decarboxylase: LBP_p3g040.
  L-Aspartate => L-Asparagine. ATP + L-Aspartate + Ammonia <=> AMP + Diphosphate + L-Asparagine (R00483, EC 6.3.1.1). Catalysed by aspartate--ammonia ligase: LBP_cg0754.
  L-Aspartate => L-Asparagine. ATP + L-Aspartate + L-Glutamine + H2O <=> AMP + Diphosphate + L-Asparagine + L-Glutamate (R00578, EC 6.3.5.4). Catalysed by asparagine synthase (glutamine-hydrolysing): LBP_cg0773, LBP_cg2524.
  L-Glutamate => L-Glutamine. ATP + L-Glutamate + Ammonia <=> ADP + Orthophosphate + L-Glutamine (R00253, EC 6.3.1.2). Catalysed by glutamine synthetase: LBP_cg1200, LBP_p1g012.
  Glycine <=> L-Serine. 5,10-Methylenetetrahydrofolate + Glycine + H2O <=> Tetrahydrofolate + L-Serine (R00945, EC 2.1.2.1). Catalysed by glycine hydroxymethyltransferase: LBP_cg1951.
  L-Serine => Pyruvate. L-Serine <=> Pyruvate + Ammonia (R00220, EC 4.3.1.17). Catalysed by L-serine dehydratase: LBP_cg0397, LBP_cg0398.
  (S)-1-Pyrroline-5-carboxylate => L-Proline. L-Proline + NAD+ <=> (S)-1-Pyrroline-5-carboxylate + NADH + H+ (R01248, EC 1.5.1.2). Catalysed by pyrroline-5-carboxylate reductase: LBP_cg0452.
  O-Phospho-L-serine => L-Cysteine. O-Phospho-L-serine + Hydrogen sulfide <=> L-Cysteine + Orthophosphate (R07274, EC 2.5.1.47). Catalysed by cysteine synthase: LBP_cg0220.
  L-Histidinol => L-Histidine. L-Histidinol + 2 NAD+ + H2O <=> L-Histidine + 2 NADH + 2 H+ (R01158, EC 1.1.1.23). Catalysed by histidinol dehydrogenase: LBP_cg2106.
  L-Leucine <=> 4-Methyl-2-oxopentanoate. L-Leucine + 2-Oxoglutarate <=> 4-Methyl-2-oxopentanoate + L-Glutamate (R01090, EC 2.6.1.42). Catalysed by branched-chain amino acid aminotransferase: LBP_cg1961.

## Modules complete in this genome
  Cysteine biosynthesis, serine => cysteine (M00021)
  Tryptophan biosynthesis, chorismate => tryptophan (M00023)
  Histidine biosynthesis, PRPP => histidine (M00026)
  Ornithine biosynthesis, glutamate => ornithine (M00028)
  Glycolysis, core module involving three-carbon compounds (M00002)
  PRPP biosynthesis, ribose-5P => PRPP (M00005)
  Lysine biosynthesis, acetyl-DAP pathway, aspartate => lysine (M00525)
  Pentose phosphate pathway, non-oxidative phase, fructose-6P => ribose-5P (M00007)
  Proline biosynthesis, glutamate => proline (M00015)
  Methionine biosynthesis, aspartate => homoserine => methionine (M00017)
  Threonine biosynthesis, aspartate => homoserine => threonine (M00018)
  Arginine biosynthesis, ornithine => arginine (M00844)
